Terpenoid backbone biosynthesis in Bacillus paralicheniformis
Subsystem of 1648923.37 (emmamglass/ProbioticsAndWomensHealth), a genome-scale metabolic model of Bacillus paralicheniformis. It holds 13 reactions and 15 genes.
The model file names no subsystems; reactions are grouped by the subsystem or pathway that their identifiers have in BiGG, VMH, KEGG or MetaCyc, so a group may be only a fragment of its pathway.
The model names genes by KEGG entries, such as bli:BL03725. These are probably homologs, not this organism's own genes.

1. (E)-4-hydroxy-3-methylbut-2-en-1-yl-diphosphate:oxidized ferredoxin (rxn32619_c), EC 1.17.7.1
   2-C-methyl-D-erythritol2-4-cyclodiphosphate + 2 Reducedferredoxin + 2 H+ <-> 1-Hydroxy-2-methyl-2-butenyl 4-diphosphate + 2 Oxidizedferredoxin + H2O  (cytosol)
   Genes: bli:BL03725 or azz:DEW08_08080

2. (E)-4-hydroxy-3-methylbut-2-en-1-yl diphosphate reductase (rxn26481_c), EC 1.17.1.2
   NADH + H+ + 1-Hydroxy-2-methyl-2-butenyl 4-diphosphate -> H2O + NAD + DMAPP  (cytosol)
   Genes: mtho:MOTHE_c13140 or sth:STH1670 or blh:BaLi_c27820

3. (2E,6E)-farnesyl diphosphate synthetase (rxn38135_c), EC 2.5.1.1
   DMAPP + Isopentenyldiphosphate -> PPi + H+ + Geranyldiphosphate  (cytosol)
   Genes: ttr:Tter_1465 or blh:BaLi_c26850

4. (2E,6E)-farnesyl diphosphate synthase (rxn38104_c), EC 2.5.1.10
   Isopentenyldiphosphate + Geranyldiphosphate -> Farnesyldiphosphate + PPi + H+  (cytosol)
   Genes: ttr:Tter_1465 or blh:BaLi_c26850

5. Trans,Trans-Farnesyl-Diphosphate:Isopentenyl-Diphosphate Farnesyltranstransferase (rxn38099_c), EC 2.5.1.29
   Isopentenyldiphosphate + Farnesyldiphosphate -> Geranylgeranyl diphosphate + PPi + H+  (cytosol)
   Genes: ttr:Tter_1465 or blh:BaLi_c26850

6. Heppp Synthase (rxn29019_c), EC 2.5.1.30
   4 Isopentenyldiphosphate + Farnesyldiphosphate -> all-trans-Heptaprenyl diphosphate + 4 PPi + 4 H+  (cytosol)
   Genes: blh:BaLi_c24980 or blh:BaLi_c25000

7. Isopentenylpyrophosphate Isomerase (rxn19936_c), EC 5.3.3.2
   Isopentenyldiphosphate <-> DMAPP  (cytosol)
   Genes: blh:BaLi_c25130

8. (E)-4-hydroxy-3-methylbut-2-en-1-yl diphosphate reductase (rxn19956_c), EC 1.17.1.2
   NADPH + H+ + 1-Hydroxy-2-methyl-2-butenyl 4-diphosphate -> H2O + NADP + Isopentenyldiphosphate  (cytosol)
   Genes: mtho:MOTHE_c13140 or sth:STH1670 or blh:BaLi_c27820

9. Di-Trans,Poly-Cis-Decaprenyl-Diphosphate:Isopentenyl-Diphosphate (rxn32376_c), EC 2.5.1.31
   trans,trans,cis-Geranylgeranyl diphosphate + 7 Isopentenyldiphosphate -> 7 PPi + 7 H+ + Bactoprenyl diphosphate  (cytosol)
   Genes: blh:BaLi_c19080

10. Protein-S Isoprenylcysteine O-Methyltransferase (rxn33099_c), EC 2.1.1.100
   Protein C-terminal S-farnesyl-L-cysteine + S-Adenosyl-L-methionine <-> Protein C-terminal S-farnesyl-L-cysteine methyl ester + S-Adenosyl-homocysteine  (cytosol)
   Genes: xom:XOO0023

11. 1-Deoxy-D-xylulose-5-phosphate isomeroreductase (rxn19646_c), EC 1.1.1.267
   2-C-methyl-D-erythritol4-phosphate + NADP <-> 1-deoxy-D-xylulose5-phosphate + NADPH + H+  (cytosol)
   Genes: blh:BaLi_c19100

12. 2-C-methyl-D-erythritol 2,4-cyclodiphosphate synthase (rxn28646_c), EC 4.6.1.12
   CMP + 2-C-methyl-D-erythritol2-4-cyclodiphosphate -> 2-phospho-4--cytidine5-diphospho-2-C-methyl-D-erythritol  (cytosol)
   Genes: blh:BaLi_c01100

13. Cdp-Me Kinase (rxn27525_c), EC 2.7.1.148
   4--cytidine5-diphospho-2-C-methyl-D-erythritol + ATP <-> ADP + H+ + 2-phospho-4--cytidine5-diphospho-2-C-methyl-D-erythritol  (cytosol)
   Genes: blh:BaLi_c00610